# Phenylalanine, tyrosine and tryptophan biosynthesis - Pseudomonas syringae pv. tagetis
KEGG pathway psyi00400
Organism: Pseudomonas syringae pv. tagetis (Prokaryotes > Bacteria > other Gammaproteobacteria > Pseudomonas)
Derived from the reference map by orthology, which does not show that the pathway is active here.
Class: Metabolism > Amino acid metabolism

Shikimate pathway, phosphoenolpyruvate + erythrose-4P => chorismate (module M00022, complete in this genome):
1. Phosphoenolpyruvate + D-Erythrose 4-phosphate => 2-Dehydro-3-deoxy-D-arabino-heptonate 7-phosphate. Phosphoenolpyruvate + D-Erythrose 4-phosphate + H2O <=> 2-Dehydro-3-deoxy-D-arabino-heptonate 7-phosphate + Orthophosphate (R01826, EC 2.5.1.54). Catalysed by 3-deoxy-7-phosphoheptulonate synthase: MME58_10630, MME58_14835, MME58_18630.
2. 2-Dehydro-3-deoxy-D-arabino-heptonate 7-phosphate => 3-Dehydroquinate. 2-Dehydro-3-deoxy-D-arabino-heptonate 7-phosphate <=> 3-Dehydroquinate + Orthophosphate (R03083, EC 4.2.3.4). Catalysed by 3-dehydroquinate synthase: aroB (MME58_01670).
3. 3-Dehydroquinate <=> 3-Dehydroshikimate. 3-Dehydroquinate <=> 3-Dehydroshikimate + H2O (R03084, EC 4.2.1.10). Catalysed by 3-dehydroquinate dehydratase II: aroQ (MME58_22565).
4. 3-Dehydroshikimate <=> Shikimate. Shikimate + NADP+ <=> 3-Dehydroshikimate + NADPH + H+ (R02413, EC 1.1.1.25). Catalysed by shikimate dehydrogenase: aroE (MME58_26530).
5. Shikimate => Shikimate 3-phosphate. ATP + Shikimate <=> ADP + Shikimate 3-phosphate (R02412, EC 2.7.1.71). Catalysed by shikimate kinase: aroK (MME58_01665).
6. Shikimate 3-phosphate <=> 5-O-(1-Carboxyvinyl)-3-phosphoshikimate. Phosphoenolpyruvate + Shikimate 3-phosphate <=> Orthophosphate + 5-O-(1-Carboxyvinyl)-3-phosphoshikimate (R03460, EC 2.5.1.19). Catalysed by 3-phosphoshikimate 1-carboxyvinyltransferase: MME58_04290; cyclohexadieny/prephenate dehydrogenase / 3-phosphoshikimate 1-carboxyvinyltransferase: MME58_18745.
7. 5-O-(1-Carboxyvinyl)-3-phosphoshikimate => Chorismate. 5-O-(1-Carboxyvinyl)-3-phosphoshikimate <=> Chorismate + Orthophosphate (R01714, EC 4.2.3.5). Catalysed by chorismate synthase: aroC (MME58_09450).

Tryptophan biosynthesis, chorismate => tryptophan (module M00023, complete in this genome):
1. Chorismate => Anthranilate. Chorismate + Ammonia <=> Anthranilate + Pyruvate + H2O (R00985, EC 4.1.3.27). Catalysed by anthranilate synthase component I: trpE (MME58_23555); anthranilate synthase component II: MME58_23425. Alternatively: Chorismate + L-Glutamine <=> Anthranilate + Pyruvate + L-Glutamate (R00986, EC 4.1.3.27). Catalysed by anthranilate synthase component I: trpE; anthranilate synthase component II: MME58_23425.
2. Anthranilate <=> N-(5-Phospho-D-ribosyl)anthranilate. N-(5-Phospho-D-ribosyl)anthranilate + Diphosphate <=> Anthranilate + 5-Phospho-alpha-D-ribose 1-diphosphate (R01073, EC 2.4.2.18). Catalysed by anthranilate phosphoribosyltransferase: trpD (MME58_23420).
3. N-(5-Phospho-D-ribosyl)anthranilate <=> 1-(2-Carboxyphenylamino)-1-deoxy-D-ribulose 5-phosphate (R03509, EC 5.3.1.24). Catalysed by phosphoribosylanthranilate isomerase: MME58_08095.
4. 1-(2-Carboxyphenylamino)-1-deoxy-D-ribulose 5-phosphate <=> Indoleglycerol phosphate. 1-(2-Carboxyphenylamino)-1-deoxy-D-ribulose 5-phosphate <=> Indoleglycerol phosphate + CO2 + H2O (R03508, EC 4.1.1.48). Catalysed by indole-3-glycerol phosphate synthase: trpC (MME58_23415).
5. Indoleglycerol phosphate <=> L-Tryptophan. L-Serine + Indoleglycerol phosphate <=> L-Tryptophan + D-Glyceraldehyde 3-phosphate + H2O (R02722, EC 4.2.1.20). Catalysed by tryptophan synthase alpha chain: trpA (MME58_26585); tryptophan synthase beta chain: trpB (MME58_26590).

Phenylalanine biosynthesis, chorismate => phenylpyruvate => phenylalanine (module M00024, complete in this genome):
1. Chorismate <=> Prephenate (R01715, EC 5.4.99.5). Catalysed by chorismate mutase: MME58_24650; chorismate mutase / prephenate dehydratase: pheA (MME58_18750).
2. Prephenate => Phenylpyruvate. Prephenate <=> Phenylpyruvate + H2O + CO2 (R01373, EC 4.2.1.51, 4.2.1.91). Catalysed by cyclohexadienyl dehydratase: MME58_05715; chorismate mutase / prephenate dehydratase: pheA.
3. Phenylpyruvate <=> L-Phenylalanine. L-Phenylalanine + 2-Oxoglutarate <=> Phenylpyruvate + L-Glutamate (R00694, EC 2.6.1.57, 2.6.1.9). Catalysed by histidinol-phosphate aminotransferase: hisC (MME58_21110); aromatic-amino-acid transaminase: MME58_10120, MME58_25025.

Tyrosine biosynthesis, chorismate => arogenate => tyrosine (module M00040, complete in this genome):
1. Chorismate <=> Prephenate. Reaction R01715 (MME58_24650, pheA), as in step 1 of module M00024.
2. Prephenate => L-Arogenate. Oxaloacetate + L-Arogenate <=> L-Aspartate + Prephenate (R01731, EC 2.6.1.57). Catalysed by aromatic-amino-acid transaminase: MME58_10120, MME58_25025.
3. L-Arogenate => L-Tyrosine. L-Arogenate + NAD+ <=> L-Tyrosine + CO2 + NADH + H+ (R00732, EC 1.3.1.43). Catalysed by cyclohexadieny/prephenate dehydrogenase / 3-phosphoshikimate 1-carboxyvinyltransferase: MME58_18745.

Tyrosine biosynthesis, chorismate => HPP => tyrosine (module M00025, partly present):
1. Chorismate <=> Prephenate. Reaction R01715 (MME58_24650, pheA), as in step 1 of module M00024.
2. Prephenate <=> 3-(4-Hydroxyphenyl)pyruvate. Prephenate + NAD+ <=> 3-(4-Hydroxyphenyl)pyruvate + CO2 + NADH + H+ (R01728, EC 1.3.1.12). Catalysed by cyclohexadieny/prephenate dehydrogenase / 3-phosphoshikimate 1-carboxyvinyltransferase: MME58_18745.
3. 3-(4-Hydroxyphenyl)pyruvate <=> L-Tyrosine. L-Tyrosine + 2-Oxoglutarate <=> 3-(4-Hydroxyphenyl)pyruvate + L-Glutamate (R00734, EC 2.6.1.57, 2.6.1.9). Catalysed by histidinol-phosphate aminotransferase: hisC; aromatic-amino-acid transaminase: MME58_10120, MME58_25025.

Further reactions:
L-Arogenate => L-Phenylalanine. L-Arogenate <=> L-Phenylalanine + H2O + CO2 (R00691, EC 4.2.1.51, 4.2.1.91). Catalysed by cyclohexadienyl dehydratase: MME58_05715; chorismate mutase / prephenate dehydratase: pheA.
3-Dehydroshikimate => 3,4-Dihydroxybenzoate. 3-Dehydroshikimate <=> 3,4-Dihydroxybenzoate + H2O (R01627, EC 4.2.1.118). Catalysed by 3-dehydroshikimate dehydratase: MME58_10915.
Shikimate <=> 3-Dehydroshikimate. Shikimate + PQQ <=> 3-Dehydroshikimate + PQQH2 (R02415, EC 1.1.5.8). Catalysed by quinate dehydrogenase (quinone): MME58_11840.
Shikimate <=> 3-Dehydroshikimate. Shikimate + NAD+ <=> 3-Dehydroshikimate + NADH + H+ (R06847, EC 1.1.1.24). Catalysed by quinate/shikimate dehydrogenase (NAD+): MME58_10925.
Indoleglycerol phosphate <=> Indole. Indoleglycerol phosphate <=> Indole + D-Glyceraldehyde 3-phosphate (R02340, EC 4.2.1.20). Catalysed by tryptophan synthase alpha chain: trpA; tryptophan synthase beta chain: trpB.
Indole => L-Tryptophan. L-Serine + Indole <=> L-Tryptophan + H2O (R00674, EC 4.2.1.20). Catalysed by tryptophan synthase alpha chain: trpA; tryptophan synthase beta chain: trpB.
L-Phenylalanine => L-Tyrosine. Tetrahydrobiopterin + L-Phenylalanine + Oxygen <=> Dihydrobiopterin + L-Tyrosine + H2O (R01795, EC 1.14.16.1). Catalysed by phenylalanine-4-hydroxylase: phhA (MME58_18360).
Quinate <=> 3-Dehydroquinate. Quinate + NAD+ <=> 3-Dehydroquinate + NADH + H+ (R01872, EC 1.1.1.24). Catalysed by quinate/shikimate dehydrogenase (NAD+): MME58_10925.
Quinate <=> 3-Dehydroquinate. Quinate + PQQ <=> PQQH2 + 3-Dehydroquinate (R01873, EC 1.1.5.8). Catalysed by quinate dehydrogenase (quinone): MME58_11840.

Modules complete in this genome:
Shikimate pathway, phosphoenolpyruvate + erythrose-4P => chorismate (M00022)
Tryptophan biosynthesis, chorismate => tryptophan (M00023)
Phenylalanine biosynthesis, chorismate => phenylpyruvate => phenylalanine (M00024)
Tyrosine biosynthesis, chorismate => arogenate => tyrosine (M00040)
